One subsystem of EMBL GEMs Leptotrichia wadei DSM 19758, a genome-scale metabolic model of Leptotrichia wadei DSM 19758: 12 reactions and 11 genes.
The model file names no subsystems; reactions are grouped by the subsystem or pathway that their identifiers have in BiGG, VMH, KEGG or MetaCyc, so a group may be only a fragment of its pathway.

reaction | equation | compartment | EC | gene rule | PMID
Acetate kinase | Acetate + ATP <-> Acetyl phosphate + ADP | cytosol | 2.7.2.15 | FVE73_RS00910 [WP_018499722_1] | -
Phosphotransacetylase | Acetyl-CoA + Phosphate <-> Acetyl phosphate + CoA | cytosol | 2.3.1.8 | pta [WP_018499723_1] | -
D-Lactaldehyde NAD+ oxidoreductase (glutathione-formylating) | Reduced glutathione + D-Lactaldehyde + NAD+ <-> H+ + (R)-S-Lactoylglutathione + NADH | cytosol | - | - | -
D-lactate dehydrogenase | D-Lactate + NAD+ <-> H+ + NADH + Pyruvate | cytosol | 1.1.1.28 | FVE73_RS04845 [WP_018497922_1] | -
Pyruvate formate lyase | CoA + Pyruvate -> Acetyl-CoA + Formate | cytosol | 2.3.1.54 | pflB [WP_018498974_1] or (pflA [WP_018498973_1] and pflB [WP_018498974_1]) or (FVE73_RS01900 [WP_018499409_1] and FVE73_RS01905 [WP_018499410_1]) | -
Acetaldehyde dehydrogenase (acetylating) | Acetaldehyde + CoA + NAD+ <-> Acetyl-CoA + H+ + NADH | cytosol | 1.2.1.10 | adhE [WP_018499689_1] | -
Acetaldehyde dehydrogenase | Acetyl-CoA + 2 H+ + 2 NADH -> CoA + Ethanol + 2 NAD+ | cytosol | - | adhE [WP_018499689_1] | -
Alcohol dehydrogenase (ethanol) | Ethanol + NAD+ <-> Acetaldehyde + H+ + NADH | cytosol | 1.1.1.71 | adhP [WP_018499159_1] or adhE [WP_018499689_1] | -
Alcohol dehydrogenase  reverse rxn  acetaldehyde   ethanol | Acetaldehyde + H+ + NADH -> Ethanol + NAD+ | cytosol | 1.1.1.71 | adhP [WP_018499159_1] | -
Succinyl-CoA:acetate CoA transferase | Acetate + Succinyl-CoA <-> Acetyl-CoA + Succinate | cytosol | 2.8.3.18 | - | -
Pyruvate synthase | CoA + 2 Flavodoxin semi oxidized + Pyruvate -> Acetyl-CoA + CO2 + 2 Flavodoxin reduced + H+ | cytosol | - | FVE73_RS08555 [WP_006805883_1] | -
Oxaloacetate decarboxylase | H+ + Oxaloacetate -> CO2 + Pyruvate | cytosol | 4.1.1.3 | FVE73_RS00735 [WP_018499753_1] | -

Subsystem: Pyruvate metabolism